Cardiolipin Biosynthesis CL(a-13:0/i-17:0/a-21:0/24:0) (SMP0452452)

Organism: Homo sapiens
Category: Metabolite Pathway / Metabolic

Summary:
Cardiolipin (CL) is an important component of the inner mitochondrial membrane where it constitutes about 20% of the total lipid composition. It is essential for the optimal function of numerous enzymes that are involved in mitochondrial energy metabolism (Wikipedia). Cardiolipin biosynthesis occurs mainly in the mitochondria, but there also exists an alternative synthesis route for CDP-diacylglycerol that takes place in the endoplasmic reticulum. This second route may supplement this pathway. All membrane-localized enzymes are coloured dark green in the image. First, dihydroxyacetone phosphate (or glycerone phosphate) from glycolysis is used by the cytosolic enzyme glycerol-3-phosphate dehydrogenase [NAD(+)] to synthesize sn-glycerol 3-phosphate. Second, the mitochondrial outer membrane enzyme glycerol-3-phosphate acyltransferase esterifies an acyl-group to the sn-1 position of sn-glycerol 3-phosphate to form 1-acyl-sn-glycerol 3-phosphate (lysophosphatidic acid or LPA). Third, the enzyme 1-acyl-sn-glycerol-3-phosphate acyltransferase converts LPA into phosphatidic acid (PA or 1,2-diacyl-sn-glycerol 3-phosphate) by esterifying an acyl-group to the sn-2 position of the glycerol backbone. PA is then transferred to the inner mitochondrial membrane to continue cardiolipin synthesis. Fourth, magnesium-dependent phosphatidate cytidylyltransferase catalyzes the conversion of PA into CDP-diacylglycerol. Fifth, CDP-diacylglycerol--glycerol-3-phosphate 3-phosphatidyltransferase synthesizes phosphatidylglycerophosphate (PGP). Sixth, phosphatidylglycerophosphatase and protein-tyrosine phosphatase dephosphorylates PGP to form phosphatidylglycerol (PG). Last, cardiolipin synthase catalyzes the synthesis of cardiolipin by transferring a phosphatidyl group from a second CDP-diacylglycerol to PG. It requires a divalent metal cation cofactor.

Proteins:
Glycerol-3-phosphate dehydrogenase [NAD(+)], cytoplasmic (GPD1, P21695); 1-Acyl-sn-glycerol-3-phosphate acyltransferase epsilon (AGPAT5, Q9NUQ2); Phosphatidate cytidylyltransferase 2 (CDS2, O95674); CDP-diacylglycerol--glycerol-3-phosphate 3-phosphatidyltransferase, mitochondrial (PGS1, Q32NB8); Phosphatidylglycerophosphatase and protein-tyrosine phosphatase 1 (PTPMT1, Q8WUK0); Cardiolipin synthase (CRLS1, Q9UJA2); Glycerol-3-phosphate acyltransferase

Genes in the diagram:
GPAM

Metabolites:
Anteisotridecanoyl-CoA; CDP-DG(a-13:0/i-17:0); Coenzyme A; Cytidine monophosphate; Cytidine triphosphate; Dihydroxyacetone phosphate; Glycerol 3-phosphate; Hydrogen Ion; Isoheptadecanoyl-CoA; LysoPA(a-13:0/0:0); NAD; NADH; PA(a-13:0/i-17:0); PG(16:0/16:0); PGP(a-13:0/i-17:0); Phosphate; Pyrophosphate; Water

Reactions among these elements:
1. Dihydroxyacetone phosphate + NADH => Glycerol 3-phosphate + NAD; catalysed by Glycerol-3-phosphate dehydrogenase [NAD(+)], cytoplasmic (GPD1)
2. Anteisotridecanoyl-CoA + Glycerol 3-phosphate => Coenzyme A + LysoPA(a-13:0/0:0); catalysed by Glycerol-3-phosphate acyltransferase (GPAM)
3. LysoPA(a-13:0/0:0) + Isoheptadecanoyl-CoA => PA(a-13:0/i-17:0) + Coenzyme A; catalysed by 1-Acyl-sn-glycerol-3-phosphate acyltransferase epsilon (AGPAT5)
4. Cytidine triphosphate + PA(a-13:0/i-17:0) => Pyrophosphate + CDP-DG(a-13:0/i-17:0); catalysed by Phosphatidate cytidylyltransferase 2 (CDS2)
5. CDP-DG(a-13:0/i-17:0) + Glycerol 3-phosphate => PGP(a-13:0/i-17:0) + Cytidine monophosphate; catalysed by CDP-diacylglycerol--glycerol-3-phosphate 3-phosphatidyltransferase, mitochondrial (PGS1)

References:
PMID 16678169, PMID 21173190, PMID 22409430, PMID 16460752, PMID 24549054, PMID 7772607, PMID 14702039, PMID 17974005